Cardiolipin Biosynthesis CL(10:0/12:0/a-17:0/22:0) (SMP0176731, PW178423)

Organism: Homo sapiens
Category: Metabolic

Summary
Cardiolipin (CL) is an important component of the inner mitochondrial membrane where it constitutes about 20% of the total lipid composition. It is essential for the optimal function of numerous enzymes that are involved in mitochondrial energy metabolism (Wikipedia). Cardiolipin biosynthesis occurs mainly in the mitochondria, but there also exists an alternative synthesis route for CDP-diacylglycerol that takes place in the endoplasmic reticulum. This second route may supplement this pathway. All membrane-localized enzymes are coloured dark green in the image. First, dihydroxyacetone phosphate (or glycerone phosphate) from glycolysis is used by the cytosolic enzyme glycerol-3-phosphate dehydrogenase [NAD(+)] to synthesize sn-glycerol 3-phosphate. Second, the mitochondrial outer membrane enzyme glycerol-3-phosphate acyltransferase esterifies an acyl-group to the sn-1 position of sn-glycerol 3-phosphate to form 1-acyl-sn-glycerol 3-phosphate (lysophosphatidic acid or LPA). Third, the enzyme 1-acyl-sn-glycerol-3-phosphate acyltransferase converts LPA into phosphatidic acid (PA or 1,2-diacyl-sn-glycerol 3-phosphate) by esterifying an acyl-group to the sn-2 position of the glycerol backbone. PA is then transferred to the inner mitochondrial membrane to continue cardiolipin synthesis. Fourth, magnesium-dependent phosphatidate cytidylyltransferase catalyzes the conversion of PA into CDP-diacylglycerol. Fifth, CDP-diacylglycerol--glycerol-3-phosphate 3-phosphatidyltransferase synthesizes phosphatidylglycerophosphate (PGP). Sixth, phosphatidylglycerophosphatase and protein-tyrosine phosphatase dephosphorylates PGP to form phosphatidylglycerol (PG). Last, cardiolipin synthase catalyzes the synthesis of cardiolipin by transferring a phosphatidyl group from a second CDP-diacylglycerol to PG. It requires a divalent metal cation cofactor.

References
PMID 16678169, PMID 21173190, PMID 22409430, PMID 18238778, PMID 16460752, PMID 24549054, PMID 7772607, PMID 14702039, PMID 17974005